One subsystem of AGORA2 Staphylococcus aureus M1373, a genome-scale metabolic model of Staphylococcus aureus M1373, version 2.01: 3 reactions and 1 gene.

1. Myo-Inositol 1-Phosphatase, EC 3.1.3.25
   H2O + 1D-myo-inositol 1-phosphate(2-) -> myo-inositol + phosphate  (cytosol)
   Genes: U91_RS11795
   Rhea 27673; KEGG R01185; MetaNetX MNXR101570

2. Myo-Inositol 3-Phosphatase, EC 3.1.3.25
   H2O + 1D-myo-inositol 3-phosphate(2-) -> myo-inositol + phosphate  (cytosol)
   Genes: U91_RS11795
   Rhea 30742; KEGG R01187; MetaNetX MNXR101574

3. Myo-Inositol 4-Phosphatase, EC 3.1.3.25
   H2O + 1D-myo-inositol 4-phosphate(2-) -> myo-inositol + phosphate  (cytosol)
   Genes: U91_RS11795
   Rhea 30738; KEGG R01186; MetaNetX MNXR101579

Subsystem: Inositol phosphate metabolism